Cardiolipin Biosynthesis CL(18:2(9Z,12Z)/22:5(7Z,10Z,13Z,16Z,19Z)/16:0/16:0) (SMP0659214)

Organism: Rattus norvegicus
Category: Metabolite Pathway / Metabolic
Propagated by homology from SMP0218676

Description:
Cardiolipin (CL) is an important component of the inner mitochondrial membrane where it constitutes about 20% of the total lipid composition. It is essential for the optimal function of numerous enzymes that are involved in mitochondrial energy metabolism (Wikipedia). Cardiolipin biosynthesis occurs mainly in the mitochondria, but there also exists an alternative synthesis route for CDP-diacylglycerol that takes place in the endoplasmic reticulum. This second route may supplement this pathway. All membrane-localized enzymes are coloured dark green in the image. First, dihydroxyacetone phosphate (or glycerone phosphate) from glycolysis is used by the cytosolic enzyme glycerol-3-phosphate dehydrogenase [NAD(+)] to synthesize sn-glycerol 3-phosphate. Second, the mitochondrial outer membrane enzyme glycerol-3-phosphate acyltransferase esterifies an acyl-group to the sn-1 position of sn-glycerol 3-phosphate to form 1-acyl-sn-glycerol 3-phosphate (lysophosphatidic acid or LPA). Third, the enzyme 1-acyl-sn-glycerol-3-phosphate acyltransferase converts LPA into phosphatidic acid (PA or 1,2-diacyl-sn-glycerol 3-phosphate) by esterifying an acyl-group to the sn-2 position of the glycerol backbone. PA is then transferred to the inner mitochondrial membrane to continue cardiolipin synthesis. Fourth, magnesium-dependent phosphatidate cytidylyltransferase catalyzes the conversion of PA into CDP-diacylglycerol. Fifth, CDP-diacylglycerol--glycerol-3-phosphate 3-phosphatidyltransferase synthesizes phosphatidylglycerophosphate (PGP). Sixth, phosphatidylglycerophosphatase and protein-tyrosine phosphatase dephosphorylates PGP to form phosphatidylglycerol (PG). Last, cardiolipin synthase catalyzes the synthesis of cardiolipin by transferring a phosphatidyl group from a second CDP-diacylglycerol to PG. It requires a divalent metal cation cofactor.

References:
PMID 15057822, PMID 22673903, PMID 15489334, PMID 15632090